SRR9205944.asm1 (Gibbons-Lab/2021_microbiome_course_data), a genome-scale metabolic model of an organism or community that the file does not name: subsystems with one or two reactions
The model file names no subsystems; reactions are grouped by the subsystem or pathway that their identifiers have in BiGG, VMH, KEGG or MetaCyc, so a group may be only a fragment of its pathway.

Alternate Carbon
1. 1,3-propanediol dehydrogenase (13PPDH2_1)
   H+ + L-Lactaldehyde + NADPH <=> 1,3-Propanediol + NADP+  (cytosol)
   Genes: k141_17_50

Pantothenate and CoA biosynthesis
1. 2-dehydropantoate formaldehyde-lyase (3-methyl-2-oxobutanoate-forming) (2DHPFALDL), EC 2.1.2.11, 4.1.2.12
   2-Dehydropantoate <=> 3-Methyl-2-oxobutanoate + Formaldehyde  (cytosol)
   Genes: k141_112_110
2. Pantoate---beta-alanine ligase (PBAL), EC 6.3.2.1
   Beta-Alanine + ATP + (R)-Pantoate => AMP + H+ + (R)-Pantothenate + Diphosphate  (cytosol)
   Genes: k141_96_34

Ubiquinone and other terpenoid-quinone biosynthesis
1. 2 succinyl 6 hydroxy 2 4 cyclohexadiene 1 carboxylate synthase (2S6HCCi), EC 2.2.1.9, 2.5.1.64, 4.1.1.71, 4.1.3.-, 4.2.99.20
   2-Oxoglutarate + H+ + Isochorismate <=> 2-Succinyl-6-hydroxy-2,4-cyclohexadiene-1-carboxylate + CO2 + Pyruvate  (cytosol)
   Genes: k141_101_21
2. R05611 (OPP)
   All-trans-Heptaprenyl diphosphate + Isopentenyl diphosphate => All-trans-Octaprenyl diphosphate + Diphosphate  (cytosol)
   Genes: k141_57_6

Benzoate degradation
1. 3-oxoadipyl-CoA thiolase (3OXCOAT), EC 2.3.1.16, 2.3.1.174
   CoA + 3-Oxoadipyl-CoA => Acetyl-CoA + Succinyl-CoA  (cytosol)
2. 4 carboxymuconolactone decarboxylase (CMLDC), EC 4.1.1.44
   4-Carboxymuconolactone + H+ => 5-Oxo-4,5-dihydrofuran-2-acetate + CO2  (cytosol)
   Genes: k141_48_117

Alternate Carbon, Butanediol Metabolism
1. Acetoin dehydrogenase (ACTD2)
   R Acetoin + CoA + NAD+ => Acetaldehyde + Acetyl-CoA + H+ + NADH  (cytosol)
   Genes: k141_22_30 and k141_86_17

aminophosphonate metabolism
1. 2 aminoethylphosphonate pyruvate transaminase (AEPPYRTA), EC 2.6.1.37
   2-Aminoethylphosphonate + Pyruvate => Phosphonoacetaldehyde + L-Alanine + H+  (cytosol)
   Genes: k141_13_6
2. Phosphonoacetaldehyde hydrolase (PALDH), EC 3.11.1.1
   Phosphonoacetaldehyde + H2O => Acetaldehyde + Phosphate  (cytosol)
   Genes: k141_131_291

Coenzymes and prosthetic groups
1. 4 amino 5 hydroxymethyl 2 methylpyrimidine synthetase (AHMMPS_1)
   5-amino-1-(5-phospho-D-ribosyl)imidazole + H2O => 4-Amino-5-hydroxymethyl-2-methylpyrimidine + Glycolaldehyde + 0.5 O2 + Phosphate  (cytosol)
   Genes: k141_32_6
2. Biotin synthase (BTS_1), EC 2.8.1.6
   Dethiobiotin + 2 Sulfur => Biotin + Hydrogen sulfide  (cytosol)
   Genes: k141_48_68

Amino acid metabolism: Cysteine and Methionine metabolism
1. O-aceytlhomoserine thiol lyase (AHSERL2_1)
   O Acetyl L homoserine + Hydrogen sulfide => Acetate + L-Homocysteine + H+  (cytosol)
   Genes: k141_30_22

Purine metabolism (De novo)
1. Phosphoribosylaminoimidazole carboxylase  ATP dependent (AIRC1)
   5-amino-1-(5-phospho-D-ribosyl)imidazole + ATP + CO2 + H2O => 5-amino-1-(5-phospho-D-ribosyl)imidazole-4-carboxylate + ADP + 2 H+ + Phosphate  (cytosol)
   Genes: k141_23_3
2. Phosphoribosylamine---glycine ligase (PPRGL), EC 6.3.4.13
   ATP + Glycine + 5-Phospho-beta-D-ribosylamine <=> ADP + N1-(5-Phospho-D-ribosyl)glycinamide + H+ + Phosphate  (cytosol)
   Genes: k141_57_15

IMP Biosynthesis
1. Phosphoribosylaminoimidazole carboxylase (AIRCr), EC 4.1.1.21
   5-amino-1-(5-phospho-D-ribosyl)imidazole + CO2 <=> 5-amino-1-(5-phospho-D-ribosyl)imidazole-4-carboxylate + H+  (cytosol)
   Genes: k141_23_3 or (k141_112_104 and k141_23_3)

Glycerolipid metabolism
1. Alcohol dehydrogenase  glycerol  NADP (ALCD19y), EC 1.1.1.2, 1.1.1.21, 1.1.1.372, 1.1.1.72
   D-Glyceraldehyde + H+ + NADPH <=> Glycerol + NADP+  (cytosol)
   Genes: k141_48_128 or k141_9_196

beta-Alanine metabolism
1. Nalpha-(beta-alanyl)-L-histidine hydrolase IR (NBAHH_ir)
   L-Carnosine + H2O => Beta-Alanine + L-Histidine  (cytosol)
   Genes: k141_67_41 or k141_76_12
2. B alanine pyruvate aminotransferase (APATr), EC 2.6.1.18
   Beta-Alanine + Pyruvate <=> L-Alanine + Malonate semialdehyde  (cytosol)
   Genes: k141_48_68

Alanine, aspartate and glutamate metabolism
1. Aspartate 4-decarboxylase (ASP4DC), EC 4.1.1.12
   L-Aspartate + H+ => L-Alanine + CO2  (cytosol)
   Genes: k141_112_73

Cell Envelope Biosynthesis, Cellulose Metabolism
1. Beta glucosidase  periplasmic (BGLApp)
   Cellobiose + H2O => 2 D-Glucose  (periplasm)
   Genes: k141_68_131

ROS Detoxification
1. Catalase (CAT), EC 1.11.1.21, 1.11.1.6
   2 Hydrogen peroxide => 2 H2O + O2  (cytosol)
   Genes: k141_131_11
2. Superoxide dismutase (SPODM), EC 1.15.1.1
   2 H+ + 2 Superoxide anion => Hydrogen peroxide + O2  (cytosol)
   Genes: k141_32_11

Other function
1. Choline dehydrogenase  FAD dependent (CHOLD2), EC 1.1.99.1
   Choline + FAD => Betaine aldehyde + FADH2  (cytosol)
   Genes: k141_9_196

Alternate Carbon and Nitrogen source, D Amino acids Metabolism
1. D Amino acid dehydrogenase  D met (DAAD4)
   FAD + H2O + D-Methionine => 2-keto-4-methylthiobutyrate + FADH2 + Ammonium  (cytosol)

Pyrimidine Biosynthesis
1. Dihydoorotic acid dehydrogenase (DHORD_NAD), EC 1.3.1.14
   NADH + Orotate + H+ => (S)-Dihydroorotate + NAD+  (cytosol)
   Genes: k141_36_124

Alternate Carbon, Ascorbate and Aldarate Metabolism
1. 2 5 diketo D gluconate reductase (DKGLCNR3)
   2,5-diketo-D-gluconate + H+ + NADPH => 2-Dehydro-D-gluconate + NADP+  (cytosol)
   Genes: k141_48_128

Pyrimidine catabolism
1. Dihydrouracil dehydrogenase (NADP) (DURAD), EC 1.3.1.2
   5,6-dihydrouracil + NADP+ <=> H+ + NADPH + Uracil  (cytosol)
   Genes: k141_36_124 or (k141_36_124 and k141_96_36)

Methionine Salvage
1. Enolase-phosphatase E1 (ENOPH), EC 3.1.3.77
   2,3-diketo-5-methylthio-1-phosphopentane + H2O => 1,2-Dihydroxy-5-(methylthio)pent-1-en-3-one + Phosphate  (cytosol)

Methane metabolism
1. Formate dehydrogenase (FDH), EC 1.2.1.2
   Formate + NAD+ => CO2 + NADH  (cytosol)
   Genes: k141_113_139 or k141_41_125

Phosphate and sulfur
1. FMN dependent monooxygenase  taurine (FDMO4_1)
   Flavin mononucleotide reduced C17H21N4O9P + O2 + Taurine => Aminoacetaldehyde C2H5NO + FMN C17H19N4O9P + H2O + H+ + Sulfite  (cytosol)

Photosynthesis
1. Ferredoxin---NADP+ reductase (FNOR), EC 1.18.1.2
   2 Reduced ferredoxin + H+ + NADP+ <=> 2 Oxidized ferredoxin + NADPH  (cytosol)
   Genes: k141_17_31
2. Mehler reaction (MEHLER), EC 1.6.3.2
   H+ + NADPH + 0.5 O2 => H2O + NADP+  (cytosol)
   Genes: k141_134_12

Cholesterol metabolism
1. Farnesyltranstransferase (FRTT), EC 2.5.1.29
   Farnesyl diphosphate + Isopentenyl diphosphate => Geranylgeranyl diphosphate + Diphosphate  (cytosol)
   Genes: k141_109_26 or k141_131_224 or k141_57_6

Lysine degradation
1. GCDH
   Glutaryl-CoA mitochondria <=> Crotonoyl-CoA + CO2 + H+  (cytosol)

Glucan Metabolism
1. Glucan hydrolysis by beta-1,4- and beta-1,3 glucosidase (GLS)
   Beta-1,3/1,4-glucan (Barley, n=4, Glc beta1->3,4 Glc) + 3 H2O => 4 D-Glucose  (cytosol)
   Genes: k141_113_169 or k141_118_111 or k141_89_66
2. Glucan hydrolysis by beta-1,4- and beta-1,3 glucosidase (GLS2)
   Beta-1,3/1,4-glucan (Barley, n=6, Glc beta1->3,4 Glc) + 5 H2O => 6 D-Glucose  (cytosol)
   Genes: k141_113_169 or k141_118_111 or k141_89_66

Photorespiration/Glyoxylate Degredation
1. Gylcine dehydrogenase (deamidating) (GLYDHDA)
   Glyoxylate + H+ + NADH + Ammonium => Glycine + H2O + NAD+  (cytosol)
   Genes: k141_117_42

Calvin cycle/Pentose phosphate pathway
1. Glyoxalase I; Ni-dependent (GLYOX_1), EC 4.4.1.5
   (R)-S-Lactoylglutathione <=> Reduced glutathione + Methylglyoxal  (cytosol)
   Genes: k141_117_68

Glutathione metabolism
1. Glutathione peridoxase (GTHPi), EC 1.11.1.9
   2 Reduced glutathione + Hydrogen peroxide => Oxidized glutathione + 2 H2O  (cytosol)
   Genes: k141_41_195 or k141_89_53

Hydrogen production
1. Bidirectional [NiFe] Hydrogenase (H2ASE_syn), EC 1.12.1.3, 1.12.1.5
   H+ + NADPH <=> Hydrogen + NADP+  (cytosol)
   Genes: k141_113_139 and k141_113_141

Nitrite metabolism
1. Hydroxylamine reductase (HAMR), EC 1.7.1.10, 1.7.99.1
   2 H+ + Hydroxylamine + NADH <=> H2O + NAD+ + Ammonium  (cytosol)
   Genes: k141_112_121
2. NTRARz
   Nitrate + Reduced thioredoxin => H2O + Nitrite + Oxidized thioredoxin  (cytosol)
   Genes: k141_89_53

Teichoic acid biosynthesis
1. Trans-hexaprenyltranstransferase (HEXTT), EC 2.5.1.-
   All trans Hexaprenyl diphosphate + Isopentenyl diphosphate => All-trans-Heptaprenyl diphosphate + Diphosphate  (cytosol)
   Genes: k141_57_6

Tyrosine metabolism
1. 2-hydroxyhepta-2,4-diene-1,7-dioate isomerase (HHDDI)
   2-Hydroxyhepta-2-4-dienedioate <=> 2-Oxohept-3-ene-1,7-dioate  (cytosol)
   Genes: k141_41_281
2. 2-oxo-hept-3-ene-1,7-dioate hydratase (OHEDH), EC 4.2.1.-
   2-Oxohept-3-ene-1,7-dioate + H2O => 2,4-Dihydroxyhept-2-enedioate  (cytosol)

Sulfite metabolism
1. 3-Mercaptopyruvate:Cyanide Sulfurtransferase (HMR_6515)
   Mercaptopyruvate + Sulfite => Pyruvate + Thiosulfate  (cytosol)

Aromatic Compounds Degradation, Toluene Pathway
1. 4-hydroxy-2-oxopentanoate aldolase(p-xylene) (HOPNTAL2), EC 4.1.2.n4, 4.1.3.39, 4.1.3.43
   4-Hydroxy-2-oxohexanoic acid => Propanal + Pyruvate  (cytosol)

Citrate cycle (TCA cycle)
1. Isocitrate dehydrogenase (NAD) (ICDHx), EC 1.1.1.286, 1.1.1.41
   Isocitrate + NAD+ <=> 2-Oxoglutarate + CO2 + NADH  (cytosol)
   Genes: k141_131_236

Fatty acid elongation
1. B-ketoacyl synthetase (palmitate, n-C16:0) (KAS8), EC 2.3.1.41, 2.3.1.85
   Acetyl-CoA + 20 H+ + 7 Malonyl CoA + 14 NADPH => 7 CO2 + 8 CoA + 6 H2O + Hexadecanoate (n-C16:0) + 14 NADP+  (cytosol)
   Genes: (k141_118_57 and k141_41_328) or (k141_118_57 and k141_36_288 and k141_9_200) or (k141_118_57 and k141_121_132 and k141_36_288 and k141_41_328 and k141_9_200)

Channel-type facilitator
1. Potassium transport out via proton antiport (Kt3r)
   H+ [extracellular space] + Potassium [cytosol] => H+ [cytosol] + Potassium [extracellular space]
   Genes: k141_134_81
2. Cation Diffusion Facilitator (Cdf) Tcdb:2.A.4.2.3 (r2465_1)
   Zinc [extracellular space] => Zinc [cytosol]
   Genes: k141_126_2 or k141_19_19 or k141_9_144

L-alpha-aminoadipic acid (L-AAA) biosynthesis
1. R00457 (LAT)
   2-Oxoglutarate + L-Lysine <=> L 2 Aminoadipate 6 semialdehyde + L-Glutamate  (cytosol)

Laminarine Metabolism
1. Laminaribiase (LMN2)
   H2O + Laminaribiose => 2 D-Glucose  (cytosol)
   Genes: k141_113_169 or k141_118_111

Membrane Metabolism
1. MCBTS3
   ATP + (R)-3-Hydroxybutanoate + 2 L-Lysine + 2 NADP+ + 3.5 O2 + Octanoyl-CoA (n-C8:0CoA) + Salicylate + L-Serine => ADP + Carboxymycobactin T (R=8 carbon, final carbon is carboxyl group) + CO2 + CoA + 5 H2O + 2 H+ + 2 NADPH + Phosphate  (cytosol)
   Genes: k141_36_288

Cofactor and Prosthetic Group Biosynthesis, Terpenoid backbone biosynthesis
1. 2-C-methyl-D-erythritol 4-phosphate cytidylyltransferase (MEPCT_1)
   2-C-methyl-D-erythritol 4-phosphate + CTP + H+ => 4-(cytidine 5'-diphospho)-2-C-methyl-D-erythritol + Diphosphate  (cytosol)
   Genes: k141_41_243

Cell Wall/Membrane/Envelope Metabolism
1. Myo-inositol 1-phosphatase (MI1PP_1)
   H2O + 1D-myo-Inositol 1-phosphate => Myo-Inositol + Phosphate  (cytosol)
   Genes: k141_42_13
2. UDP-N-acetylglucosamine 1-carboxyvinyltransferase (UAGCVT_1)
   Phosphoenolpyruvate + UDP-N-acetyl-D-glucosamine => Phosphate + UDP-N-acetyl-3-O-(1-carboxyvinyl)-D-glucosamine  (cytosol)
   Genes: k141_131_46

Cofactor biosynthesis: Folate biosynthesis
1. 5, 10 methylenetetrahydrofolate reductase NADPH (MTHFR3_1), EC 1.5.1.20
   2 H+ + 5,10-Methylenetetrahydrofolate + NADPH => 5-Methyltetrahydrofolate + NADP+  (cytosol)
   Genes: k141_113_85 or k141_90_4

Respiratory chain
1. NDH 1 (NDH_1)
   3 H+ [cytosol] + Menaquinone 6 [cytosol] + NADPH [cytosol] => 2 H+ [extracellular space] + Menaquinol 6 [cytosol] + NADP+ [cytosol]
   Genes: k141_113_140 and k141_134_74 and k141_134_75 and k141_134_77 and k141_134_81 and k141_134_83

Other
1. Ammomnium proton dissociation (NH3c)
   H+ + Ammonia <=> Ammonium  (cytosol)
   Genes: none (spontaneous)

Biomass and maintenance functions
1. Nucleoside-triphosphatase (ATP) (NTP1), EC 3.6.1.15, 3.6.1.3, 3.6.1.5, 3.6.1.8, 3.6.3.1, 3.6.3.10, 3.6.3.11, 3.6.3.12, 3.6.3.14, 3.6.3.15, 3.6.3.16, 3.6.3.17, 3.6.3.18, 3.6.3.19, 3.6.3.2, 3.6.3.20, 3.6.3.21, 3.6.3.22, 3.6.3.23, 3.6.3.24, 3.6.3.25, 3.6.3.26, 3.6.3.27, 3.6.3.28, 3.6.3.29, 3.6.3.3, 3.6.3.30, 3.6.3.31, 3.6.3.32, 3.6.3.33, 3.6.3.34, 3.6.3.35, 3.6.3.36, 3.6.3.37, 3.6.3.38, 3.6.3.39, 3.6.3.4, 3.6.3.40, 3.6.3.41, 3.6.3.42, 3.6.3.43, 3.6.3.44, 3.6.3.46, 3.6.3.47, 3.6.3.48, 3.6.3.49, 3.6.3.5, 3.6.3.50, 3.6.3.51, 3.6.3.52, 3.6.3.53, 3.6.3.54, 3.6.3.6, 3.6.3.7, 3.6.3.8, 3.6.3.9, 3.6.4.1, 3.6.4.10, 3.6.4.11, 3.6.4.12, 3.6.4.13, 3.6.4.2, 3.6.4.3, 3.6.4.4, 3.6.4.5, 3.6.4.6, 3.6.4.7, 3.6.4.8, 3.6.4.9
   ATP + H2O => ADP + H+ + Phosphate  (cytosol)
   Genes: k141_121_56 or k141_3_112
2. ATP maintenance requirement (ATPM), EC 3.6.1.15, 3.6.1.3, 3.6.1.5
   ATP + H2O => ADP + H+ + Phosphate  (cytosol)

Aromatic Acid Breakdown
1. OPET decarboxylase (OPETDC)
   5-Carboxy-2-oxohept-3-enedioate + H+ => 2-Hydroxyhepta-2-4-dienedioate + CO2  (cytosol)
   Genes: k141_41_281

Gluconeogenesis
1. Pyruvate dehydrogenase (lipoamide) (PDHa), EC 1.2.4.1
   H+ + Lipoamide + Pyruvate => S-Acetyldihydrolipoamide + CO2  (cytosol)
   Genes: k141_22_29
2. Pyruvate dehydrogenase (dihydrolipoamide) reversible (PDHbr), EC 2.3.1.12, 2.3.1.168
   S-Acetyldihydrolipoamide + CoA <=> Acetyl-CoA + Dihydrolipoamide  (cytosol)
   Genes: k141_22_29

Phenylalanine metabolism
1. Phenethylamine oxidase (PEAMNO), EC 1.4.3.21, 1.4.3.22, 1.4.3.4, 1.4.3.6
   H2O + O2 + Phenethylamine => Hydrogen peroxide + Ammonium + Phenylacetaldehyde  (cytosol)

Aromatic Compounds Degradation, Phenylacetyl CoA Catabolom
1. Phenethylamine pqq  oxidoreductase  deaminating (PEAMNO2pp)
   H2O + Phenethylamine + Pyrroloquinoline-quinone => Ammonium + Phenylacetaldehyde + Reduced pyrroloquinoline-quinone  (periplasm)

Inorganic polyphosphates metabolism
1. Polyphosphate utilization  GDP dependent (PPK50_B)
   47 GDP + Polyphosphate 50 => 47 GTP + Inorganic triphosphate  (cytosol)
   Genes: k141_59_5
2. Polyphosphate kinase  PolyP synthesis (PPK50r)
   47 ATP + Inorganic triphosphate <=> 47 ADP + Polyphosphate 50  (cytosol)
   Genes: k141_59_5

CoA Biosynthesis
1. 4'-Phosphopantothenate:L-cysteine ligase (PPNCL3), EC 6.3.2.5
   D-4'-Phosphopantothenate + ATP + L-Cysteine => N-((R)-4-Phosphopantothenoyl)-L-cysteine + AMP + H+ + Diphosphate  (cytosol)
   Genes: k141_48_149

Translation
1. Pseudouridylate synthase (PSUDS)
   Alpha-D-Ribose 5-phosphate + Uracil => H2O + Pseudouridine 5 phosphate  (cytosol)
   Genes: k141_109_40

Vitamin B6 metabolism
1. Pyridoxine oxidase (PYDXNO), EC 1.1.3.12, 1.4.3.5
   O2 + Pyridoxine => Hydrogen peroxide + Pyridoxal  (cytosol)
   Genes: k141_117_65

Pyridoxine Metabolism
1. Pyridoxal oxidase (PYDXO), EC 1.4.3.5
   2 Hydrogen peroxide + Pyridoxamine => 2 H2O + Ammonium + 0.5 O2 + Pyridoxal  (cytosol)
   Genes: k141_117_65

Raffinose Metabolism
1. Raffinose hydrolyzing enzyme (RAFH), EC 3.2.1.26
   H2O + Raffinose => D-Fructose + Melibiose  (cytosol)
   Genes: k141_11_5 or k141_60_3

Glycogen and sucrose metabolism
1. Sucrose phosphate synthase (SPS), EC 2.4.1.14
   D-Fructose 6-phosphate + UDPglucose => H+ + Sucrose 6-phosphate + UDP  (cytosol)
   Genes: k141_41_95

FUM transport
1. Succinate:fumarate antiporter (SUCFUMt)
   Fumarate [extracellular space] + Succinate [cytosol] <=> Fumarate [cytosol] + Succinate [extracellular space]
   Genes: k141_55_7

Thiamin Biosynthesis
1. THZSN
   L-Cysteine + 1-deoxy-D-xylulose + L-Tyrosine => 4-Hydroxy-benzyl alcohol + 4-Methyl-5-(2-hydroxyethyl)-thiazole + CO2 + H2O + 2 H+ + Ammonium + Pyruvate  (cytosol)
   Genes: k141_32_4

Tryptophan metabolism
1. Tryptophan transaminase (TRPTA), EC 2.6.1.27
   2-Oxoglutarate + L-Tryptophan <=> L-Glutamate + Indolepyruvate  (cytosol)
   Genes: k141_112_73 or k141_118_39 or k141_41_231 or k141_48_33 or k141_53_11

Aminosugar metabolism
1. UDP-N-acetyl-D-glucosamine 2-epimerase (Hydrolysis) (UAG2EMA), EC 3.2.1.183, 5.1.3.14, 5.1.3.7
   H2O + UDP-N-acetyl-D-glucosamine <=> N-Acetyl-D-mannosamine + H+ + UDP  (cytosol)
   Genes: k141_131_103 or k141_41_173 or k141_41_71 or k141_72_20 or k141_81_6
2. UDP-N-acetylglucosamine 4-epimerase (UAG4Ei), EC 5.1.3.2, 5.1.3.7
   UDP-N-acetyl-D-glucosamine <=> UDP-N-acetyl-D-galactosamine  (cytosol)
   Genes: k141_105_66 or k141_41_173